Pyruvate metabolism in Christensenella hongkongensis
Subsystem of 270498.27 (emmamglass/ProbioticsAndWomensHealth), a genome-scale metabolic model of Christensenella hongkongensis. It holds 13 reactions and 30 genes.
The model file names no subsystems; reactions are grouped by the subsystem or pathway that their identifiers have in BiGG, VMH, KEGG or MetaCyc, so a group may be only a fragment of its pathway.
Identifiers like cthd:CDO33_08875 are KEGG genes, often of other species, which seem to stand in for this genome's matching genes.

1. Lactate Racemase, EC 5.1.2.1
   L-Lactate <=> D-Lactate  (cytosol)
   Genes: cthd:CDO33_08875

2. Glyoxalase Ii, EC 3.1.2.6
   H2O + (R)-S-Lactoylglutathione <=> GSH + H+ + D-Lactate  (cytosol)
   Genes: mcj:MCON_1612 or lba:Lebu_0700 or vte:BHY08_03500 or cmiu:B1H56_04040 or cmiu:B1H56_04000 or mear:Mpt1_c01510

3. (R)-S-Lactoylglutathione methylglyoxal-lyase (isomerizing), EC 4.4.1.5
   (R)-S-Lactoylglutathione <=> GSH + 2-Oxopropanal  (cytosol)
   Genes: hsd:SD1D_1960 or blon:BLIJ_0295 or cmiu:B1H56_02140 or hhi:HAH_0033

4. D-Lactate Dehydrogenase, EC 1.1.1.28
   NAD + D-Lactate <=> NADH + Pyruvate + H+  (cytosol)
   Genes: cle:Clole_2223

5. Pyruvate Formate Lyase, EC 2.3.1.54
   CoA + Pyruvate <=> Acetyl-CoA + Formate  (cytosol)
   Genes: erm:EYR00_04225 or cno:NT01CX_0385 or cace:CACET_c16830 or cno:NT01CX_1220 or str:Sterm_3703 or cgo:Corgl_0226 or cbut:ATN24_18670

6. Acetyl-CoA:propanoate CoA-transferase, EC 2.8.3.1
   Propionate + Acetyl-CoA <=> Propionyl-CoA + Acetate  (cytosol)
   Genes: cmiu:B1H56_00755

7. ATP:acetate adenylyltransferase, EC 6.2.1.1
   ATP + Acetate => Acetyl adenylate + PPi  (cytosol)
   Genes: rch:RUM_09930 or ruk:A4V00_09210 or cmiu:B1H56_04770 or cmiu:B1H56_13645

8. Acetyl Adenylate:Coa Acetyltransferase, EC 6.2.1.1
   CoA + Acetyl adenylate <=> AMP + Acetyl-CoA + H+  (cytosol)
   Genes: rch:RUM_09930 or ruk:A4V00_09210 or cmiu:B1H56_04770 or cmiu:B1H56_13645

9. Acetyl-CoA hydrolase, EC 3.1.2.1
   H2O + Acetyl-CoA => CoA + Acetate + H+  (cytosol)
   Genes: aex:Astex_0115

10. 'malic' enzyme, EC 1.1.1.38, 1.1.1.39
   NAD + L-Malate <=> NADH + CO2 + Pyruvate  (cytosol)
   Genes: cmiu:B1H56_03605 or cthd:CDO33_00940

11. NTP:pyruvate O2-phosphotransferase, EC 2.7.1.40
   NTP + Pyruvate <=> NDP + Phosphoenolpyruvate + H+  (cytosol)
   Genes: cmiu:B1H56_03225

12. Ppdk, EC 2.7.9.1
   ATP + Phosphate + Pyruvate => PPi + AMP + Phosphoenolpyruvate + 2 H+  (cytosol)
   Genes: cmiu:B1H56_02845

13. Oxaloacetate Carboxy-Lyase (Pyruvate-Forming), EC 1.1.1.38, 1.1.1.40, 4.1.1.112
   Oxaloacetate + H+ => CO2 + Pyruvate  (cytosol)
   Genes: cmiu:B1H56_03550

Genes: cmiu:B1H56_00755, cthd:CDO33_08875, hsd:SD1D_1960, blon:BLIJ_0295, cmiu:B1H56_02140, hhi:HAH_0033, rch:RUM_09930, ruk:A4V00_09210, cmiu:B1H56_04770, cmiu:B1H56_13645, erm:EYR00_04225, cno:NT01CX_0385, cace:CACET_c16830, cno:NT01CX_1220, str:Sterm_3703, cgo:Corgl_0226, cbut:ATN24_18670, mcj:MCON_1612, lba:Lebu_0700, vte:BHY08_03500, cmiu:B1H56_04040, cmiu:B1H56_04000, mear:Mpt1_c01510, aex:Astex_0115, cle:Clole_2223, cmiu:B1H56_03605, cthd:CDO33_00940, cmiu:B1H56_03225, cmiu:B1H56_03550, cmiu:B1H56_02845